One subsystem of Path2Models BMID000000140904, a genome-scale metabolic model of Rickettsia rickettsii str. Brazil: 11 reactions and 11 genes.
The model assigns no subsystems; reactions are grouped by the KEGG pathway of their KEGG reaction, so a group may be only a fragment of its pathway. Arrows are two-way because the pipeline did not curate directions.

1. succinyl-CoA:glycine C-succinyltransferase (decarboxylating), EC 2.3.1.37
   H(+) + glycine + succinyl-CoA(5-) <-> CoA + CO(2) + 5-aminolevulinate  (intracellular)
   Genes: RPN_07255

2. 5-aminolevulinate hydro-lyase (adding 5-aminolevulinate and cyclizing; porphobilinogen-forming), EC 4.2.1.24
   H(+) + 2 H2O + porphobilinogen(1-) <-> 2 5-aminolevulinate  (intracellular)
   Genes: RPN_02490

3. coproporphyrinogen-III:S-adenosyl-L-methionine oxidoreductase(decarboxylating), EC 1.3.99.22
   2 CO(2) + 2 5'-deoxyadenosine + protoporphyrinogen(2-) + 2 L-methionine zwitterion <-> 2 S-adenosyl-L-methionine + coproporphyrinogen III(4-)  (intracellular)
   Genes: RPN_05665 or RPN_06910

4. Coproporphyrinogen:oxygen oxidoreductase(decarboxylating), EC 1.3.3.3
   2 H(+) + dioxygen + coproporphyrinogen III(4-) <-> 2 CO(2) + 2 H2O + protoporphyrinogen(2-)  (intracellular)
   Genes: RPN_06910 or RPN_05665

5. Uroporphyrinogen-III carboxy-lyase, EC 4.1.1.37
   4 H(+) + uroporphyrinogen III(8-) <-> 4 CO(2) + coproporphyrinogen III(4-)  (intracellular)
   Genes: RPN_06885

6. Uroporphyrinogen I carboxy-lyase, EC 4.1.1.37
   4 H(+) + uroporphyrinogen I <-> 4 CO(2) + coproporphyrinogen I  (intracellular)
   Genes: RPN_06885

7. protoheme IX farnesyltransferase, EC 2.5.1.-
   H2O + heme b + Farnesyl diphosphate <-> diphosphate(3-) + ferroheme o  (intracellular)
   Genes: RPN_04260

8. R07412
   ferroheme o <-> heme a  (intracellular)
   Genes: RPN_04970

9. L-glutamate:tRNA(Glu) ligase (AMP-forming), EC 6.1.1.17, 6.1.1.24
   ATP + L-glutamate + tRNA(Glu) <-> diphosphate(3-) + AMP + L-glutamyl-tRNA(Glu)  (intracellular)
   Genes: RPN_01685 or RPN_04385

10. protoheme ferro-lyase (protoporphyrin-forming), EC 4.99.1.1
   2 H(+) + heme b <-> Fe(2+) + Protoporphyrin  (intracellular)
   Genes: RPN_06890

11. porphobilinogen:(4-[2-carboxyethyl]-3-[carboxymethyl]pyrrol-2-yl)methyltransferase (hydrolysing), EC 2.5.1.61, 4.2.1.24, 4.3.1.8
   H2O + 4 porphobilinogen(1-) <-> 4 NH4(+) + preuroporphyrinogen(8-)  (intracellular)
   Genes: RPN_02700

Genes: RPN_07255, RPN_05665, RPN_06910, RPN_04260, RPN_06890, RPN_06885, RPN_02700, RPN_02490, RPN_01685, RPN_04385, RPN_04970

Subsystem: Porphyrin and chlorophyll metabolism